One subsystem of output_orthofinder_from_ec042 (PaulineGHG/aucomana), a genome-scale metabolic model of an organism or community that the file does not name: 3 reactions and 3 genes.

1. L-rhamnose isomerase
   β-L-rhamnopyranose <-> keto-L-rhamnulose  (cytosol)
   Genes: ECIAI1_4108

2. rhamnulokinase
   L-rhamnulofuranose + ATP -> H+ + L-rhamnulose 1-phosphate + ADP  (cytosol)
   Genes: ECIAI1_4109

3. rhamnulose-1-phosphate aldolase
   L-rhamnulose 1-phosphate <-> (S)-lactaldehyde + glycerone phosphate  (cytosol)
   Genes: ECIAI1_4107

Subsystem: L-rhamnose degradation I